AGORA2 Mycobacterium abscessus M156: Thiamine metabolism
Organism: Mycobacterium abscessus M156
12 reactions and 19 genes.
Reactions are grouped by the subsystem they have in other AGORA2 strains.

- 5-amino-1-(5-phospho-D-ribosyl)imidazole + H2O => 4-Amino-5-hydroxymethyl-2-methylpyrimidine + glycolaldehyde + 0.5 O2 + phosphate in the cytoplasm. 4-amino-5-hydroxymethyl-2-methylpyrimidine synthetase, encoded by Y1S_RS0103895.
- 4-Amino-5-hydroxymethyl-2-methylpyrimidine + ATP => 4-Amino-2-methyl-5-phosphomethylpyrimidine + ADP + H+ in the cytoplasm. hydroxymethylpyrimidine kinase (ATP) (EC 2.7.1.49), encoded by Y1S_RS0103890.
- 4-Amino-2-methyl-5-phosphomethylpyrimidine + ATP => 2-Methyl-4-amino-5-hydroxymethylpyrimidine diphosphate + ADP in the cytoplasm. phosphomethylpyrimidine kinase (EC 2.7.4.7), encoded by 1185414.3.789_18.peg.
- 2-Methyl-4-amino-5-hydroxymethylpyrimidine diphosphate + 4-Methyl-5-(2-phosphoethyl)-thiazole + H+ => Diphosphate + Thiamin monophosphate in the cytoplasm. thiamine-phosphate diphosphorylase (EC 2.5.1.3), encoded by Y1S_RS0103780.
- ATP + Thiamin monophosphate => ADP + Thiamine diphosphate in the cytoplasm. thiamine-phosphate kinase (EC 2.7.4.16), encoded by Y1S_RS0115975.
- 2-Methyl-4-amino-5-hydroxymethylpyrimidine diphosphate + 4-Methyl-5-[2-(phosphonooxy)ethyl]-1,3-thiazole-2-carboxylate + 2 H+ <=> CO2 + Diphosphate + Thiamin monophosphate in the cytoplasm. Thiamine-phosphate diphosphorylase, encoded by 1185414.3.767_5.peg.
- 5-amino-1-(5-phospho-D-ribosyl)imidazole + H2O + NAD+ => 4-Amino-2-methyl-5-phosphomethylpyrimidine + 2 Formate + 3 H+ + NADH in the cytoplasm. 4-amino-2-methyl-5-phosphomethylpyrimidine synthetase, no gene assigned.
- 5-amino-1-(5-phospho-D-ribosyl)imidazole + S-Adenosyl-L-methionine => 4-Amino-2-methyl-5-phosphomethylpyrimidine + carbon monoxide + 5-Deoxyadenosine + Formate + 2 H+ + L-methionine in the cytoplasm. 4-amino-2-methyl-5-phosphomethylpyrimidine synthetase, encoded by 1185414.3.790_16.peg.
- Glycine + O2 => Hydrogen peroxide + Iminoglycine in the cytoplasm. Glycine oxidase (EC 1.4.3.19), encoded by 1185414.3.768.peg.
- 1-deoxy-D-xylulose 5-phosphate + Iminoglycine + Thiocarboxy-[ThiS protein] <=> 2-[(2R,5Z)-2-Carboxy-4-methylthiazol-5(2H)-ylidene]ethyl phosphate + 2 H2O + H+ + [ThiS protein] in the cytoplasm. Thiazole synthase, encoded by 1185414.3.770.peg.
- Glycine + H2O + O2 => glyoxylate + Hydrogen peroxide + Ammonium in the cytoplasm. Glycine oxidase (EC 1.4.3.19, 1.4.3.3), encoded by Y1S_RS0103785.
- ATP + L-cysteine + 1-deoxy-D-xylulose 5-phosphate + L-tyrosine => 4-Hydroxy-benzyl alcohol + 4-Methyl-5-(2-phosphoethyl)-thiazole + L-alanine + AMP + CO2 + H2O + H+ + Diphosphate in the cytoplasm. thiazole phosphate synthesis, encoded by Y1S_RS0101910 and Y1S_RS0103795 and unknown gene and (Y1S_RS0114975 or Y1S_RS0114910 or Y1S_RS0108885 or Y1S_RS0101095 or Y1S_RS0122850 or Y1S_RS0123880) and Y1S_RS0103790 and unknown gene.